Path2Models BMID000000141006: D-Alanine metabolism
Organism: Escherichia coli O157:H7 str. EDL933
2 reactions and 4 genes.
The model assigns no subsystems; reactions are grouped by the KEGG pathway of their KEGG reaction, so a group may be only a fragment of its pathway. Arrows are two-way because the pipeline did not curate directions.

1. D-alanine:D-alanine ligase (ADP-forming), EC 6.3.2.4
   H(+) + D-alanyl-D-alanine + ADP + phosphate ⇌ 2 D-alanine zwitterion + ATP  (intracellular)
   Genes: Z0102 or Z0477

2. alanine racemase, EC 5.1.1.1
   D-alanine zwitterion ⇌ L-alanine zwitterion  (intracellular)
   Genes: Z1953 or Z5651